AGORA2 Salmonella enterica subsp enterica serovar Dublin str SL1438: Starch and sucrose metabolism
Organism: Salmonella enterica subsp enterica serovar Dublin str SL1438
24 reactions and 27 genes.

reaction | equation | compartment | EC | gene rule | PMID
Amylomaltase (maltotriose) | Maltose + maltotriose => D-glucose + Maltotetraose | cytosol | 2.4.1.25 | SEEDSL_RS46060 | -
beta-glucosidase (methyl-alpha-D-glucoside) | H2O + alpha-Methyl-D-glucoside <=> D-glucose + methanol | cytosol | 3.2.1.21 | SEEDSL_RS38075 or WP_000871552.1 | -
beta-glucosidase | H2O + beta-Methylglucoside <=> D-glucose + methanol | cytosol | 3.2.1.21 | SEEDSL_RS38075 or WP_000871552.1 | -
Sucrose:sucrose 1F-beta-D-fructosyltransferase | 2 Sucrose <=> 1F-beta-D-Fructosylsucrose + D-glucose | cytosol | - | SEEDSL_RS32945 or WP_000191404.1 | -
Amylomaltase (maltotetraose) | Maltose + Maltotetraose => D-glucose + maltopentaose | cytosol | 2.4.1.25 | SEEDSL_RS46060 | -
Amylomaltase (maltopentaose) | Maltose + maltopentaose => D-glucose + Maltohexaose | cytosol | 2.4.1.25 | SEEDSL_RS46060 | -
Amylomaltase (maltohexaose) | Maltose + Maltohexaose => D-glucose + maltoheptaose | cytosol | 2.4.1.25 | SEEDSL_RS46060 | -
Maltodextrin phosphorylase (maltoheptaose) | maltoheptaose + phosphate <=> D-Glucose 1-phosphate + Maltohexaose | cytosol | 2.4.1.1 | WP_000082245.1 or SEEDSL_RS46055 | -
3 phospho D glyceroyl phosphate alpha D glucose 1 phosphate 6 phosphotransferase | 3-Phospho-D-glyceroyl phosphate + D-Glucose 1-phosphate <=> 3-Phospho-D-glycerate + Alpha-D-Glucose 1,6-bisphosphate | cytosol | - | SEEDSL_RS30425 | -
Glucose-1-phosphate cytidylyltransferase (EC 2.7.7.33) | CTP + D-Glucose 1-phosphate + H+ <=> CDPglucose + Diphosphate | cytosol | 2.7.7.33 | SEEDSL_RS43620 or WP_000648783.1 | -
Maltodextrin phosphorylase (maltopentaose) | maltopentaose + phosphate <=> D-Glucose 1-phosphate + Maltotetraose | cytosol | 2.4.1.1 | SEEDSL_RS46055 or WP_000082245.1 | -
Maltodextrin phosphorylase (maltohexaose) | Maltohexaose + phosphate <=> D-Glucose 1-phosphate + maltopentaose | cytosol | 2.4.1.1 | SEEDSL_RS46055 or WP_000082245.1 | -
1,4-beta-D-Glucan glucohydrolase | cellobiose + H2O => 2 D-glucose | cytosol | 3.2.1.21 | SEEDSL_RS38075 or WP_000871552.1 | -
beta-glucoside kinase, cellobiose kinase | ATP + cellobiose => 6-Phospho-beta-D-glucosyl-(1,4)-D-glucose + ADP + H+ | cytosol | - | WP_001257327.1 or SEEDSL_RS35710 | -
glycogen synthase (ADPGlc) | ADP alpha-D-glucoside(2-) => ADP + Glycogen + H+ | cytosol | 2.4.1.21 | SEEDSL_RS45960 | -
glycogen phosphorylase | Glycogen + phosphate => D-Glucose 1-phosphate | cytosol | - | (WP_000082245.1 or SEEDSL_RS46055) or (SEEDSL_RS45965 or WP_000993424.1) | -
Alpha-Glucosidase | H2O + Maltose => 2 D-glucose | cytosol | 3.2.1.20 | WP_001087038.1 or SEEDSL_RS39505 | -
maltose-6-phosphate hydrolase | H2O + Maltose 6-phosphate => D-Glucose 6-phosphate + D-glucose | cytosol | 3.2.1.122 | - | -
alpha,alpha-trehalose-phosphate synthase (UDP-forming) | D-Glucose 6-phosphate + UDPglucose => H+ + alpha,alpha-Trehalose 6-phosphate + UDP | cytosol | 2.4.1.15 | SEEDSL_RS48045 | -
trehalose-6-phosphate hydrolase | H2O + alpha,alpha-Trehalose 6-phosphate => D-Glucose 6-phosphate + D-glucose | cytosol | 3.2.1.93 | SEEDSL_RS26680 | -
trehalose-phosphatase | H2O + alpha,alpha-Trehalose 6-phosphate => phosphate + Trehalose | cytosol | 3.1.3.12 | SEEDSL_RS48040 | -
Alpha, Alpha-Trehalase | H2O + Trehalose => 2 D-glucose | cytosol | 3.2.1.28 | (SEEDSL_RS32350 or WP_000934257.1 or WP_000612837.1) or SEEDSL_RS45635 | -
maltose O-acetyltransferase | Acetyl-CoA + Maltose <=> Acetyl-maltose + CoA | cytosol | 2.3.1.79 | SEEDSL_RS39845 or WP_001278787.1 | -
UDPglucose Pyrophosphohydrolase | H2O + UDPglucose => D-Glucose 1-phosphate + 2 H+ + UMP | cytosol | 3.6.1.45, 3.6.1.8, 3.6.1.9 | SEEDSL_RS39950 | -